AGORA2 Finegoldia magna ATCC 29328: Beta-alanine metabolism
Organism: Finegoldia magna ATCC 29328
4 reactions and 3 genes.

1. Aminobutyraldehyde Dehydrogenase (ABUTD), EC 1.2.1.-, 1.2.1.19, 1.2.1.3
   4-Aminobutanal + H2O + NAD+ → 4-Aminobutanoate + 2 H+ + NADH  (cytosol)
   Genes: g.927.peg.367 or g.927.peg.1651

2. 4-Aminobutyraldehyde:nad[c]+ oxidoreductase (ABUTR), EC 1.2.1.3
   4-Aminobutanal + H2O + NADP+ ⇌ 4-Aminobutanoate + 2 H+ + NADPH  (cytosol)
   Genes: g.927.peg.367

3. Aspartate 1-Decarboxylase (ASP1DC), EC 4.1.1.11, 4.1.1.15
   L-aspartate + H+ → beta-alanine + CO2  (cytosol)
   Genes: g.927.peg.726

4. Beta-Aminopropion Aldehyde:NAD+ Oxidoreductase (BAMPPALDOX)
   beta-Aminopropion aldehyde + H2O + NAD+ → beta-alanine + 2 H+ + NADH  (cytosol)
   Genes: g.927.peg.367